Lactococcus lactis subsp cremoris UC509 9 (ModelSEED/AGORA2_models): Glycerophospholipid metabolism
Organism: Lactococcus lactis
149 reactions and 13 genes.
The model file names no subsystems; reactions are grouped by the subsystem or pathway that their identifiers have in BiGG, VMH, KEGG or MetaCyc, so a group may be only a fragment of its pathway.

- 14-methyl-hexa-decanoyl-ACP + CoA <-> acyl carrier protein + fa12coa,Anteiso-C17:0 CoA Anteisoheptadecanoyl-CoA in the cytoplasm. 14-methyl-hexa-decanoyl-ACP[acyl-carrier-protein] transferase (EC 2.3.1.180), encoded by UC509_RS03950.
- 2-methylbutanoyl-CoA(4-) + acyl carrier protein <-> 2-methylbutanoyl-ACP,2-methylbutyryl-ACP + CoA in the cytoplasm. 2-methylbutanoyl-CoA[acyl-carrier-protein] transferase (EC 2.3.1.180), encoded by UC509_RS03950.
- 12-methyl-tetra-decanoyl-ACP + CoA <-> acyl carrier protein + fa4coa,Anteiso-C15:0 CoA Anteisopentadecanoyl-CoA in the cytoplasm. 12-methyl-tetra-decanoyl-ACP[acyl-carrier-protein] transferase (EC 2.3.1.180), encoded by UC509_RS03950.
- acyl carrier protein + isobutyryl-CoA(4-) <-> 2-methylpropionyl-ACP,isobutyryl-ACP + CoA in the cytoplasm. 2-methylpropionyl-CoA[acyl-carrier-protein] transferase (EC 2.3.1.180), encoded by UC509_RS03950.
- 14-methyl-pentadecanoyl-ACP + CoA <-> acyl carrier protein + fa6coa,Iso-C16:0 CoA Isohexadecanoyl-CoA in the cytoplasm. 14-methyl-pentadecanoyl-ACP[acyl-carrier-protein] transferase (EC 2.3.1.180), encoded by UC509_RS03950.
- 15-methyl-hexa-decanoyl-ACP + CoA <-> acyl carrier protein + fa11coa, Iso-C17:0 CoA Isoheptadecanoyl-CoA in the cytoplasm. 15-methyl-hexa-decanoyl-ACP[acyl-carrier-protein] transferase (EC 2.3.1.180), encoded by UC509_RS03950.
- 13-methyl-tetra-decanoyl-ACP + CoA <-> acyl carrier protein + fa3coa,Iso-C15:0 CoA Isopentadecanoyl-CoA in the cytoplasm. 13-methyl-tetra-decanoyl-ACP[acyl-carrier-protein] transferase (EC 2.3.1.180), encoded by UC509_RS03950.
- 12-methyl-tridecanoyl-ACP + CoA <-> acyl carrier protein + fa1coa,Iso-C14:0 CoA Isotetradecanoyl-CoA in the cytoplasm. 12-methyl-tridecanoyl-ACP[acyl-carrier-protein] transferase (EC 2.3.1.180), encoded by UC509_RS03950.
- acyl carrier protein + Isovaleryl-CoA <-> 3-methylbutanoyl-ACP,isovaleryl-ACP + CoA in the cytoplasm. 3-methylbutanoyl-CoA[acyl-carrier-protein] transferase (EC 2.3.1.180), encoded by UC509_RS03950.
- CoA + Palmitoyl-ACP (n-C16:0ACP) <-> acyl carrier protein + Palmitoyl-CoA (n-C16:0CoA) in the cytoplasm. hexadecanoyl-ACP[acyl-carrier-protein] transferase (EC 2.3.1.180), encoded by UC509_RS03950.
- CoA + Octadecanoyl-ACP (n-C18:0ACP) <-> acyl carrier protein + Stearoyl-CoA (n-C18:0CoA) in the cytoplasm. stearyl-ACP[acyl-carrier-protein] transferase (EC 2.3.1.180), encoded by UC509_RS03950.
- CoA + Myristoyl-ACP (n-C14:0ACP) <-> acyl carrier protein + Tetradecanoyl-CoA (n-C14:0CoA) in the cytoplasm. tetradecanoyl-ACP[acyl-carrier-protein] transferase (EC 2.3.1.180), encoded by UC509_RS03950.
- 1-tetradecanoyl-sn-glycerol 3-phosphate + Tetradecanoyl-CoA (n-C14:0CoA) -> CoA + 1,2-ditetradecanoyl-sn-glycerol 3-phosphate in the cytoplasm. myristoyl-1-acylglycerol-3-phosphate O-acyltransferase (EC 2.3.1.51), encoded by UC509_RS00495.
- CTP + H+ + 1,2-ditetradecanoyl-sn-glycerol 3-phosphate -> CDP-1,2-ditetradecanoylglycerol + Diphosphate in the cytoplasm. CDP-diacylglycerol synthetase (n-C14:0) (EC 2.7.7.41), encoded by UC509_RS10585.
- CDP-1,2-ditetradecanoylglycerol + Glycerol 3-phosphate -> CMP + H+ + Phosphatidylglycerophosphate (ditetradecanoyl, n-C14:0) in the cytoplasm. Phosphatidylglycerol synthase (n-C14:0) (EC 2.7.8.5), encoded by UC509_RS09715.
- 1-octadecanoyl-sn-glycerol 3-phosphate + Stearoyl-CoA (n-C18:0CoA) -> CoA + 1,2-dioctadecanoyl-sn-glycerol 3-phosphate in the cytoplasm. stearoyl-1-acylglycerol-3-phosphate O-acyltransferase (EC 2.3.1.51), encoded by UC509_RS00495.
- CTP + H+ + 1,2-dioctadecanoyl-sn-glycerol 3-phosphate -> CDP-1,2-dioctadecanoylglycerol + Diphosphate in the cytoplasm. CDP-diacylglycerol synthetase (n-C18:0) (EC 2.7.7.41), encoded by UC509_RS10585.
- CDP-1,2-dioctadecanoylglycerol + Glycerol 3-phosphate -> CMP + H+ + Phosphatidylglycerophosphate (dioctadecanoyl, n-C18:0) in the cytoplasm. Phosphatidylglycerol synthase (n-C18:0) (EC 2.7.8.5), encoded by UC509_RS09715.
- H2O + Phosphatidylglycerophosphate (dioctadecanoyl, n-C18:0) -> Phosphatidylglycerol (dioctadecanoyl, n-C18:0) + phosphate in the cytoplasm. phosphatidylglycerol phosphate phosphatase (n-C18:0) (EC 3.1.3.27), no gene assigned.
- 2 Phosphatidylglycerol (dioctadecanoyl, n-C18:0) <-> cardiolipin (tetraoctadecanoyl, n-C18:0) + Glycerol in the cytoplasm. stearoyl-cardiolipin synthase (EC 2.7.8.-), encoded by UC509_RS05060.
- 2 Phosphatidylglycerol (ditetradecanoyl, n-C14:0) <-> cardiolipin (tetratetradecanoyl, n-C14:0) + Glycerol in the cytoplasm. myristoyl-cardiolipin synthase (EC 2.7.8.-), encoded by UC509_RS05060.
- 2 Phosphatidylglycerol (dihexadecanoyl, n-C16:0) <-> cardiolipin (tetrahexadecanoyl, n-C16:0) + Glycerol in the cytoplasm. palmitoyl-cardiolipin synthase (EC 2.7.8.-), encoded by UC509_RS05060.
- 2 Phosphatidylglycerol (12-methyl-tetradecanoyl, anteiso-C15) <-> cardiolipin (12-methyl-tetradecanoyl, anteiso-C15) + Glycerol in the cytoplasm. anteisopentadecanoyl-cardiolipin synthase (EC 2.7.8.-), encoded by UC509_RS05060.
- 2 Phosphatidylglycerol (14-methyl-hexadecanoyl, anteiso-C17) <-> cardiolipin (14-methyl-hexadecanoyl, anteiso-C17) + Glycerol in the cytoplasm. anteisoheptadecanoyl-cardiolipin synthase (EC 2.7.8.-), encoded by UC509_RS05060.
- 2 Phosphatidylglycerol (12-methyltridecanoyl, iso-C14) <-> cardiolipin (12-methyl-tridecanoyl, iso-C14) + Glycerol in the cytoplasm. isotetradecanoyl-cardiolipin synthase (EC 2.7.8.-), encoded by UC509_RS05060.
- 2 Phosphatidylglycerol (13-methyltetradecanoyl, iso-C15) <-> cardiolipin (13-methyl-tetradecanoyl, iso-C15) + Glycerol in the cytoplasm. isopentadecanoyl-cardiolipin synthase (EC 2.7.8.-), encoded by UC509_RS05060.
- 2 Phosphatidylglycerol (14-methylpentadecanoyl, iso-C16) <-> cardiolipin (14-methyl-pentadecanoyl, iso-C16) + Glycerol in the cytoplasm. isohexadecanoyl-cardiolipin synthase (EC 2.7.8.-), encoded by UC509_RS05060.
- 2 Phosphatidylglycerol (15-methyl-hexadecanoyl, iso-C17) <-> cardiolipin (15-methyl-hexadecanoyl, iso-C17) + Glycerol in the cytoplasm. isoheptadecanoyl-cardiolipin synthase (EC 2.7.8.-), encoded by UC509_RS05060.
- CDP-1,2-dioctadecanoylglycerol + L-serine -> CMP + H+ + phosphatidylserine (dioctadecanoyl, n-C18:0) in the cytoplasm. Phosphatidylserine syntase (n-C18:0) (EC 2.7.8.8), no gene assigned.
- H+ + phosphatidylserine (dioctadecanoyl, n-C18:0) -> CO2 + phosphatidylethanolamine (dioctadecanoyl, n-C18:0) in the cytoplasm. Phosphatidylserine decarboxylase (n-C18:0) (EC 4.1.1.65), no gene assigned.
- H2O + 1,2-dioctadecanoyl-sn-glycerol 3-phosphate -> 1,2-Diacyl-sn-glycerol (dioctadecanoyl, n-C18:0) + phosphate in the cytoplasm. Phosphatidate phosphatase (n-C18:0) (EC 3.1.3.4), no gene assigned.
- 1,2-Diacyl-sn-glycerol (dioctadecanoyl, n-C18:0) + ATP -> ADP + H+ + 1,2-dioctadecanoyl-sn-glycerol 3-phosphate in the cytoplasm. diacylglycerol kinase (n-C18:0) (EC 2.7.1.107), encoded by UC509_RS05410.
- 1-hexadecanoyl-sn-glycerol 3-phosphate + Palmitoyl-CoA (n-C16:0CoA) -> CoA + 1,2-dihexadecanoyl-sn-glycerol 3-phosphate in the cytoplasm. palmitoyl-1-acylglycerol-3-phosphate O-acyltransferase (EC 2.3.1.51), encoded by UC509_RS00495.
- CTP + H+ + 1,2-dihexadecanoyl-sn-glycerol 3-phosphate -> CDP-1,2-dihexadecanoylglycerol + Diphosphate in the cytoplasm. CDP-diacylglycerol synthetase (n-C16:0) (EC 2.7.7.41), encoded by UC509_RS10585.
- CDP-1,2-dihexadecanoylglycerol + Glycerol 3-phosphate -> CMP + H+ + Phosphatidylglycerophosphate (dihexadecanoyl, n-C16:0) in the cytoplasm. Phosphatidylglycerol synthase (n-C16:0) (EC 2.7.8.5), encoded by UC509_RS09715.
- 1-isotetradecanoyl-sn-glycerol 3-phosphate (12-methyl-tridecanoyl, iso-C14) + fa1coa,Iso-C14:0 CoA Isotetradecanoyl-CoA -> CoA + H+ + 1,2-diisotetradecanoyl-sn-glycerol 3-phosphate (12-methyl-tridecanoyl, iso-C14) in the cytoplasm. isotetradecanoyl-1-acylglycerol-3-phosphate O-acyltransferase (EC 2.3.1.51), encoded by UC509_RS00495.
- CTP + H+ + 1,2-diisotetradecanoyl-sn-glycerol 3-phosphate (12-methyl-tridecanoyl, iso-C14) -> CDP-1,2-diisotetradecanoylglycerol (12-methyl-tridecanoyl, iso-C14) + Diphosphate in the cytoplasm. isotetradecanoyl-phosphatidate cytidylyltransferase (EC 2.7.7.41), encoded by UC509_RS10585.
- CDP-1,2-diisotetradecanoylglycerol (12-methyl-tridecanoyl, iso-C14) + Glycerol 3-phosphate -> CMP + H+ + Phosphatidylglycerophosphate (12-methyltridecanoyl, iso-C14) in the cytoplasm. isotetradecanoyl-CDPdiacylglycerolsn-glycerol-3-phosphate 3-phosphatidyltransferase (EC 2.7.8.5), encoded by UC509_RS09715.
- Glycerol 3-phosphate + H+ + fa1coa,Iso-C14:0 CoA Isotetradecanoyl-CoA -> 1-isotetradecanoyl-sn-glycerol 3-phosphate (12-methyl-tridecanoyl, iso-C14) + CoA in the cytoplasm. isotetradecanoyl-glycerol-3-phosphate O-acyltransferase (EC 2.3.1.15), encoded by UC509_RS05150 and UC509_RS00265.
- 1-isopentadecanoyl-sn-glycerol 3-phosphate (13-methyl-tetradecanoyl, iso-C15) + fa3coa,Iso-C15:0 CoA Isopentadecanoyl-CoA -> CoA + H+ + 1,2-diisopentadecanoyl-sn-glycerol 3-phosphate (13-methyl-tetradecanoyl, iso-C15) in the cytoplasm. isopentadecanoyl-1-acylglycerol-3-phosphate O-acyltransferase (EC 2.3.1.51), encoded by UC509_RS00495.
- CTP + H+ + 1,2-diisopentadecanoyl-sn-glycerol 3-phosphate (13-methyl-tetradecanoyl, iso-C15) -> CDP-1,2-diisopentadecanoylglycerol (13-methyl-tetradecanoyl, iso-C15) + Diphosphate in the cytoplasm. isopentadecanoyl-phosphatidate cytidylyltransferase (EC 2.7.7.41), encoded by UC509_RS10585.
- CDP-1,2-diisopentadecanoylglycerol (13-methyl-tetradecanoyl, iso-C15) + Glycerol 3-phosphate -> CMP + H+ + Phosphatidylglycerophosphate (13-methyltetradecanoyl, iso-C15) in the cytoplasm. isopentadecanoyl-CDPdiacylglycerolsn-glycerol-3-phosphate 3-phosphatidyltransferase (EC 2.7.8.5), encoded by UC509_RS09715.
- Glycerol 3-phosphate + H+ + fa3coa,Iso-C15:0 CoA Isopentadecanoyl-CoA -> 1-isopentadecanoyl-sn-glycerol 3-phosphate (13-methyl-tetradecanoyl, iso-C15) + CoA in the cytoplasm. isopentadecanoyl-glycerol-3-phosphate O-acyltransferase (EC 2.3.1.15), encoded by UC509_RS05150 and UC509_RS00265.
- 1-isoheptadecanoyl-sn-glycerol 3-phosphate (15-methyl-hexadecanoyl, iso-C17) + fa11coa, Iso-C17:0 CoA Isoheptadecanoyl-CoA -> CoA + 1,2-diisoheptadecanoyl-sn-glycerol 3-phosphate (15-methyl-hexadecanoyl, iso-C17) in the cytoplasm. isoheptadecanoyl-1-acylglycerol-3-phosphate O-acyltransferase (EC 2.3.1.51), encoded by UC509_RS00495.
- CTP + H+ + 1,2-diisoheptadecanoyl-sn-glycerol 3-phosphate (15-methyl-hexadecanoyl, iso-C17) -> CDP-1,2-diisoheptadecanoylglycerol (15-methyl-hexadecanoyl, iso-C17) + Diphosphate in the cytoplasm. isoheptadecanoyl-phosphatidate cytidylyltransferase (EC 2.7.7.41), encoded by UC509_RS10585.
- CDP-1,2-diisoheptadecanoylglycerol (15-methyl-hexadecanoyl, iso-C17) + Glycerol 3-phosphate -> CMP + H+ + Phosphatidylglycerophosphate (15-methyl-hexadecanoyl, iso-C17) in the cytoplasm. isoheptadecanoyl-CDPdiacylglycerolsn-glycerol-3-phosphate 3-phosphatidyltransferase (EC 2.7.8.5), encoded by UC509_RS09715.
- H2O + Phosphatidylglycerophosphate (15-methyl-hexadecanoyl, iso-C17) -> Phosphatidylglycerol (15-methyl-hexadecanoyl, iso-C17) + phosphate in the cytoplasm. isoheptadecanoyl-Phosphatidylglycerophosphate phosphohydrolase (EC 3.1.3.27), no gene assigned.
- CDP-1,2-diisoheptadecanoylglycerol (15-methyl-hexadecanoyl, iso-C17) + L-serine -> CMP + H+ + Phosphatidylserine (15-methyl-hexadecanoyl, iso-C17) in the cytoplasm. isoheptadecanoyl-CDPdiacylglycerol-serine O-phosphatidyltransferase (EC 2.7.8.8), no gene assigned.
- H+ + Phosphatidylserine (15-methyl-hexadecanoyl, iso-C17) -> CO2 + Phosphatidylethanolamine (15-methyl-hexadecanoyl, iso-C17) in the cytoplasm. isoheptadecanoyl-phosphatidylserine decarboxylase (EC 4.1.1.65), no gene assigned.
- H2O + 1,2-diisoheptadecanoyl-sn-glycerol 3-phosphate (15-methyl-hexadecanoyl, iso-C17) -> 1,2-Diisoheptadecanoyl-sn-glycerol + phosphate in the cytoplasm. isoheptadecanoyl-phosphatidic acid phosphatase (EC 3.1.3.4), no gene assigned.
- 1,2-Diisoheptadecanoyl-sn-glycerol + ATP -> ADP + H+ + 1,2-diisoheptadecanoyl-sn-glycerol 3-phosphate (15-methyl-hexadecanoyl, iso-C17) in the cytoplasm. isoheptadecanoyl-Diacylglycerol kinase (EC 2.7.1.107), encoded by UC509_RS05410.
- Glycerol 3-phosphate + fa11coa, Iso-C17:0 CoA Isoheptadecanoyl-CoA -> 1-isoheptadecanoyl-sn-glycerol 3-phosphate (15-methyl-hexadecanoyl, iso-C17) + CoA in the cytoplasm. isoheptadecanoyl-glycerol-3-phosphate O-acyltransferase (EC 2.3.1.15), encoded by UC509_RS00265 and UC509_RS05150.
- 1-isohexadecanoyl-sn-glycerol 3-phosphate (14-methyl-pentadecanoyl, iso-C16) + fa6coa,Iso-C16:0 CoA Isohexadecanoyl-CoA -> CoA + H+ + 1,2-diisohexadecanoyl-sn-glycerol 3-phosphate (14-methyl-pentadecanoyl, iso-C16) in the cytoplasm. isohexadecanoyl-1-acylglycerol-3-phosphate O-acyltransferase (EC 2.3.1.51), encoded by UC509_RS00495.
- CTP + H+ + 1,2-diisohexadecanoyl-sn-glycerol 3-phosphate (14-methyl-pentadecanoyl, iso-C16) -> CDP-1,2-diisohexadecanoylglycerol (14-methyl-pentadecanoyl, iso-C16) + Diphosphate in the cytoplasm. isohexadecanoyl-phosphatidate cytidylyltransferase (EC 2.7.7.41), encoded by UC509_RS10585.
- CDP-1,2-diisohexadecanoylglycerol (14-methyl-pentadecanoyl, iso-C16) + Glycerol 3-phosphate -> CMP + H+ + Phosphatidylglycerophosphate (14-methylpentadecanoyl, iso-C16) in the cytoplasm. isohexadecanoyl-CDPdiacylglycerolsn-glycerol-3-phosphate 3-phosphatidyltransferase (EC 2.7.8.5), encoded by UC509_RS09715.
- Glycerol 3-phosphate + H+ + fa6coa,Iso-C16:0 CoA Isohexadecanoyl-CoA -> 1-isohexadecanoyl-sn-glycerol 3-phosphate (14-methyl-pentadecanoyl, iso-C16) + CoA in the cytoplasm. isohexadecanoyl-glycerol-3-phosphate O-acyltransferase (EC 2.3.1.15), encoded by UC509_RS05150 and UC509_RS00265.
- 1-anteisopentadecanoyl-sn-glycerol 3-phosphate (12-methyl-tetradecanoyl, anteiso-C15) + fa4coa,Anteiso-C15:0 CoA Anteisopentadecanoyl-CoA -> CoA + H+ + 1,2-dianteisopentadecanoyl-sn-glycerol 3-phosphate (12-methyl-tetradecanoyl, anteiso-C15) in the cytoplasm. anteisopentadecanoyl-1-acylglycerol-3-phosphate O-acyltransferase (EC 2.3.1.51), encoded by UC509_RS00495.
- CTP + H+ + 1,2-dianteisopentadecanoyl-sn-glycerol 3-phosphate (12-methyl-tetradecanoyl, anteiso-C15) -> CDP-1,2-dianteisopentadecanoylglycerol (12-methyl-tetradecanoyl, anteiso-C15) + Diphosphate in the cytoplasm. anteisopentadecanoyl-phosphatidate cytidylyltransferase (EC 2.7.7.41), encoded by UC509_RS10585.
- CDP-1,2-dianteisopentadecanoylglycerol (12-methyl-tetradecanoyl, anteiso-C15) + Glycerol 3-phosphate -> CMP + H+ + Phosphatidylglycerophosphate (12-methyl-tetradecanoyl, anteiso-C15) in the cytoplasm. anteisopentadecanoyl-CDPdiacylglycerolsn-glycerol-3-phosphate 3-phosphatidyltransferase (EC 2.7.8.5), encoded by UC509_RS09715.
- fa4coa,Anteiso-C15:0 CoA Anteisopentadecanoyl-CoA + Glycerol 3-phosphate + H+ -> 1-anteisopentadecanoyl-sn-glycerol 3-phosphate (12-methyl-tetradecanoyl, anteiso-C15) + CoA in the cytoplasm. anteisopentadecanoyl-glycerol-3-phosphate O-acyltransferase (EC 2.3.1.15), encoded by UC509_RS00265 and UC509_RS05150.
- 1-anteisoheptadecanoyl-sn-glycerol 3-phosphate (14-methyl-hexadecanoyl, anteiso-C17) + fa12coa,Anteiso-C17:0 CoA Anteisoheptadecanoyl-CoA -> CoA + 1,2-dianteisoheptadecanoyl-sn-glycerol 3-phosphate (14-methyl-hexadecanoyl, anteiso-C17) in the cytoplasm. anteisoheptadecanoyl-1-acylglycerol-3-phosphate O-acyltransferase (EC 2.3.1.51), encoded by UC509_RS00495.
- CTP + H+ + 1,2-dianteisoheptadecanoyl-sn-glycerol 3-phosphate (14-methyl-hexadecanoyl, anteiso-C17) -> CDP-1,2-dianteisoheptadecanoylglycerol (14-methyl-hexadecanoyl, anteiso-C17) + Diphosphate in the cytoplasm. anteisoheptadecanoyl-phosphatidate cytidylyltransferase (EC 2.7.7.41), encoded by UC509_RS10585.
- CDP-1,2-dianteisoheptadecanoylglycerol (14-methyl-hexadecanoyl, anteiso-C17) + Glycerol 3-phosphate -> CMP + H+ + Phosphatidylglycerophosphate (14-methyl-hexadecanoyl, anteiso-C17) in the cytoplasm. anteisoheptadecanoyl-CDPdiacylglycerolsn-glycerol-3-phosphate 3-phosphatidyltransferase (EC 2.7.8.5), encoded by UC509_RS09715.
- H2O + Phosphatidylglycerophosphate (14-methyl-hexadecanoyl, anteiso-C17) -> Phosphatidylglycerol (14-methyl-hexadecanoyl, anteiso-C17) + phosphate in the cytoplasm. anteisoheptadecanoyl-Phosphatidylglycerophosphate phosphohydrolase (EC 3.1.3.27), no gene assigned.
- CDP-1,2-dianteisoheptadecanoylglycerol (14-methyl-hexadecanoyl, anteiso-C17) + L-serine -> CMP + H+ + Phosphatidylserine (14-methyl-hexadecanoyl, anteiso-C17) in the cytoplasm. anteisoheptadecanoyl-CDPdiacylglycerol-serine O-phosphatidyltransferase (EC 2.7.8.8), no gene assigned.
- H+ + Phosphatidylserine (14-methyl-hexadecanoyl, anteiso-C17) -> CO2 + Phosphatidylethanolamine (14-methyl-hexadecanoyl, anteiso-C17) in the cytoplasm. anteisoheptadecanoyl-phosphatidylserine decarboxylase (EC 4.1.1.65), no gene assigned.
- H2O + 1,2-dianteisoheptadecanoyl-sn-glycerol 3-phosphate (14-methyl-hexadecanoyl, anteiso-C17) -> 1,2-Dianteisoheptadecanoyl-sn-glycerol + phosphate in the cytoplasm. anteisoheptadecanoyl-phosphatidic acid phosphatase (EC 3.1.3.4), no gene assigned.
- 1,2-Dianteisoheptadecanoyl-sn-glycerol + UDPglucose <-> H+ + Monoglucosyl-1,2 dianteisoheptadecanoylglycerol + UDP in the cytoplasm. anteisoheptadecanoyl-UDP-glucosyltransferase (monoglucosyl), no gene assigned.
- Monoglucosyl-1,2 dianteisoheptadecanoylglycerol + UDPglucose <-> Diglucosyl-1,2 dianteisoheptadecanoylglycerol + H+ + UDP in the cytoplasm. anteisoheptadecanoyl-UDP-glucosyltransferase (diglucosyl), no gene assigned.
- 1,2-Dianteisoheptadecanoyl-sn-glycerol + ATP -> ADP + H+ + 1,2-dianteisoheptadecanoyl-sn-glycerol 3-phosphate (14-methyl-hexadecanoyl, anteiso-C17) in the cytoplasm. anteisoheptadecanoyl-Diacylglycerol kinase (EC 2.7.1.107), encoded by UC509_RS05410.
- fa12coa,Anteiso-C17:0 CoA Anteisoheptadecanoyl-CoA + Glycerol 3-phosphate -> 1-anteisoheptadecanoyl-sn-glycerol 3-phosphate (14-methyl-hexadecanoyl, anteiso-C17) + CoA in the cytoplasm. anteisoheptadecanoyl-glycerol-3-phosphate O-acyltransferase (EC 2.3.1.15), encoded by UC509_RS00265 and UC509_RS05150.
- 1,2-Diacyl-sn-glycerol (didodecanoyl, n-C12:0) + ATP -> ADP + H+ + 1,2-didodecanoyl-sn-glycerol 3-phosphate in the cytoplasm. diacylglycerol kinase (n-C12:0) (EC 2.7.1.107), encoded by UC509_RS05410.
- CTP + H+ + 1,2-didodecanoyl-sn-glycerol 3-phosphate -> CDP-1,2-didodecanoylglycerol + Diphosphate in the cytoplasm. CDP-diacylglycerol synthetase (n-C12:0) (EC 2.7.7.41), encoded by UC509_RS10585.
- CDP-1,2-didodecanoylglycerol + Glycerol 3-phosphate -> CMP + H+ + Phosphatidylglycerophosphate (didodecanoyl, n-C12:0) in the cytoplasm. Phosphatidylglycerol synthase (n-C12:0) (EC 2.7.8.5), encoded by UC509_RS09715.
- 1,2-Diacyl-sn-glycerol (ditetradecanoyl, n-C14:0) + ATP -> ADP + H+ + 1,2-ditetradecanoyl-sn-glycerol 3-phosphate in the cytoplasm. diacylglycerol kinase (n-C14:0) (EC 2.7.1.107), encoded by UC509_RS05410.
- 1,2-Diacyl-sn-glycerol (ditetradec-7-enoyl, n-C14:1) + ATP -> ADP + H+ + 1,2-ditetradec-7-enoyl-sn-glycerol 3-phosphate in the cytoplasm. diacylglycerol kinase (n-C14:1) (EC 2.7.1.107), encoded by UC509_RS05410.
- CTP + H+ + 1,2-ditetradec-7-enoyl-sn-glycerol 3-phosphate -> CDP-1,2-ditetradec-7-enoylglycerol + Diphosphate in the cytoplasm. CDP-diacylglycerol synthetase (n-C14:1) (EC 2.7.7.41), encoded by UC509_RS10585.
- CDP-1,2-ditetradec-7-enoylglycerol + Glycerol 3-phosphate -> CMP + H+ + Phosphatidylglycerophosphate (ditetradec-7-enoyl, n-C14:1) in the cytoplasm. Phosphatidylglycerol synthase (n-C14:1) (EC 2.7.8.5), encoded by UC509_RS09715.
- 1,2-Diacyl-sn-glycerol (dihexadecanoyl, n-C16:0) + ATP -> ADP + H+ + 1,2-dihexadecanoyl-sn-glycerol 3-phosphate in the cytoplasm. diacylglycerol kinase (n-C16:0) (EC 2.7.1.107), encoded by UC509_RS05410.
- 1,2-Diacyl-sn-glycerol (dihexadec-9-enoyl, n-C16:1) + ATP -> ADP + H+ + 1,2-dihexadec-9-enoyl-sn-glycerol 3-phosphate in the cytoplasm. diacylglycerol kinase (n-C16:1) (EC 2.7.1.107), encoded by UC509_RS05410.
- CTP + H+ + 1,2-dihexadec-9-enoyl-sn-glycerol 3-phosphate -> CDP-1,2-dihexadec-9-enoylglycerol + Diphosphate in the cytoplasm. CDP-diacylglycerol synthetase (n-C16:1) (EC 2.7.7.41), encoded by UC509_RS10585.
- CDP-1,2-dihexadec-9-enoylglycerol + Glycerol 3-phosphate -> CMP + H+ + Phosphatidylglycerophosphate (dihexadec-9-enoyl, n-C16:1) in the cytoplasm. Phosphatidylglycerol synthase (n-C16:1) (EC 2.7.8.5), encoded by UC509_RS09715.
- 1,2-Diacyl-sn-glycerol (dioctadec-11-enoyl, n-C18:1) + ATP -> ADP + H+ + 1,2-dioctadec-11-enoyl-sn-glycerol 3-phosphate in the cytoplasm. diacylglycerol kinase (n-C18:1) (EC 2.7.1.107), encoded by UC509_RS05410.
- CTP + H+ + 1,2-dioctadec-11-enoyl-sn-glycerol 3-phosphate -> CDP-1,2-dioctadec-11-enoylglycerol + Diphosphate in the cytoplasm. CDP-diacylglycerol synthetase (n-C18:1) (EC 2.7.7.41), encoded by UC509_RS10585.
- CDP-1,2-dioctadec-11-enoylglycerol + Glycerol 3-phosphate -> CMP + H+ + Phosphatidylglycerophosphate (dioctadec-11-enoyl, n-C18:1) in the cytoplasm. Phosphatidylglycerol synthase (n-C18:1) (EC 2.7.8.5), encoded by UC509_RS09715.
- sn-Glycero-3-phosphocholine + H2O -> Choline + Glycerol 3-phosphate + H+ in the cytoplasm. Glycerophosphodiester Phosphodiesterase (Glycerophosphocholine) (EC 3.1.4.2, 3.1.4.46), encoded by UC509_RS00230 or UC509_RS09845 or UC509_RS12495.
- Dodecanoyl-ACP (n-C12:0ACP) + Glycerol 3-phosphate -> 1-acyl-sn-glycerol 3-phosphate(2-) + acyl carrier protein in the cytoplasm. glycerol-3-phosphate acyltransferase (C12:0) (EC 2.3.1.15), encoded by UC509_RS05150 and UC509_RS00265.
- 1-acyl-sn-glycerol 3-phosphate(2-) + Dodecanoyl-ACP (n-C12:0ACP) -> acyl carrier protein + 1,2-didodecanoyl-sn-glycerol 3-phosphate in the cytoplasm. 1-tetradecanoyl-sn-glycerol 3-phosphate O-acyltransferase (n-C12:0) (EC 2.3.1.51), encoded by UC509_RS00495.
- 1-acyl-sn-glycerol 3-phosphate(2-) + H2O -> laurate + Glycerol 3-phosphate + H+ in the cytoplasm. Lysophospholipase L1 (2-acylglycerophosphotidate, n-C12:0) (EC 3.1.1.5), encoded by UC509_RS07565.
- Glycerol 3-phosphate + Myristoyl-ACP (n-C14:0ACP) -> 1-tetradecanoyl-sn-glycerol 3-phosphate + acyl carrier protein in the cytoplasm. glycerol-3-phosphate acyltransferase (C14:0) (EC 2.3.1.15), encoded by UC509_RS00265 and UC509_RS05150.
- 1-tetradecanoyl-sn-glycerol 3-phosphate + Myristoyl-ACP (n-C14:0ACP) -> acyl carrier protein + 1,2-ditetradecanoyl-sn-glycerol 3-phosphate in the cytoplasm. 1-tetradecanoyl-sn-glycerol 3-phosphate O-acyltransferase (n-C14:0) (EC 2.3.1.51), encoded by UC509_RS00495.
- 1-tetradecanoyl-sn-glycerol 3-phosphate + H2O -> Glycerol 3-phosphate + H+ + tetradecanoate (n-C14:0) in the cytoplasm. Lysophospholipase L1 (2-acylglycerophosphotidate, n-C14:0) (EC 3.1.1.5), encoded by UC509_RS07565.
- Glycerol 3-phosphate + cis-tetradec-7-enoyl-[acyl-carrier protein] (n-C14:1) -> 1-tetradec-7-enoyl-sn-glycerol 3-phosphate + acyl carrier protein in the cytoplasm. glycerol-3-phosphate acyltransferase (C14:1) (EC 2.3.1.15), encoded by UC509_RS00265 and UC509_RS05150.
- 1-tetradec-7-enoyl-sn-glycerol 3-phosphate + cis-tetradec-7-enoyl-[acyl-carrier protein] (n-C14:1) -> acyl carrier protein + 1,2-ditetradec-7-enoyl-sn-glycerol 3-phosphate in the cytoplasm. 1-tetradec-7-enoyl-sn-glycerol 3-phosphate O-acyltransferase (n-C14:1) (EC 2.3.1.51), encoded by UC509_RS00495.
- 1-tetradec-7-enoyl-sn-glycerol 3-phosphate + H2O -> Glycerol 3-phosphate + H+ + tetradecenoate (n-C14:1) in the cytoplasm. Lysophospholipase L1 (2-acylglycerophosphotidate, n-C14:1) (EC 3.1.1.5), encoded by UC509_RS07565.
- Glycerol 3-phosphate + Palmitoyl-ACP (n-C16:0ACP) -> 1-hexadecanoyl-sn-glycerol 3-phosphate + acyl carrier protein in the cytoplasm. glycerol-3-phosphate acyltransferase (C16:0) (EC 2.3.1.15), encoded by UC509_RS05150 and UC509_RS00265.
- 1-hexadecanoyl-sn-glycerol 3-phosphate + Palmitoyl-ACP (n-C16:0ACP) -> acyl carrier protein + 1,2-dihexadecanoyl-sn-glycerol 3-phosphate in the cytoplasm. 1-hexadecanoyl-sn-glycerol 3-phosphate O-acyltransferase (n-C16:0) (EC 2.3.1.51), encoded by UC509_RS00495.
- 1-hexadecanoyl-sn-glycerol 3-phosphate + H2O -> Glycerol 3-phosphate + H+ + Hexadecanoate (n-C16:0) in the cytoplasm. Lysophospholipase L1 (2-acylglycerophosphotidate, n-C16:0) (EC 3.1.1.5), encoded by UC509_RS07565.
- Glycerol 3-phosphate + cis-hexadec-9-enoyl-[acyl-carrier protein] (n-C16:1) -> 1-hexadec-9-enoyl-sn-glycerol 3-phosphate + acyl carrier protein in the cytoplasm. glycerol-3-phosphate acyltransferase (C16:1) (EC 2.3.1.15), encoded by UC509_RS00265 and UC509_RS05150.
- 1-hexadec-9-enoyl-sn-glycerol 3-phosphate + cis-hexadec-9-enoyl-[acyl-carrier protein] (n-C16:1) -> acyl carrier protein + 1,2-dihexadec-9-enoyl-sn-glycerol 3-phosphate in the cytoplasm. 1-hexadec-7-enoyl-sn-glycerol 3-phosphate O-acyltransferase (n-C16:1) (EC 2.3.1.51), encoded by UC509_RS00495.
- 1-hexadec-9-enoyl-sn-glycerol 3-phosphate + H2O -> Glycerol 3-phosphate + H+ + Hexadecenoate (n-C16:1) in the cytoplasm. Lysophospholipase L1 (2-acylglycerophosphotidate, n-C16:1) (EC 3.1.1.5), encoded by UC509_RS07565.
- Glycerol 3-phosphate + Octadecanoyl-ACP (n-C18:0ACP) -> 1-octadecanoyl-sn-glycerol 3-phosphate + acyl carrier protein in the cytoplasm. glycerol-3-phosphate acyltransferase (C18:0) (EC 2.3.1.15), encoded by UC509_RS00265 and UC509_RS05150.
- 1-octadecanoyl-sn-glycerol 3-phosphate + Octadecanoyl-ACP (n-C18:0ACP) -> acyl carrier protein + 1,2-dioctadecanoyl-sn-glycerol 3-phosphate in the cytoplasm. 1-octadecanoyl-sn-glycerol 3-phosphate O-acyltransferase (n-C18:0) (EC 2.3.1.51), encoded by UC509_RS00495.
- 1-octadecanoyl-sn-glycerol 3-phosphate + H2O -> Glycerol 3-phosphate + H+ + octadecanoate (n-C18:0) in the cytoplasm. Lysophospholipase L1 (2-acylglycerophosphotidate, n-C18:0) (EC 3.1.1.5), encoded by UC509_RS07565.
- Glycerol 3-phosphate + cis-octadec-11-enoyl-[acyl-carrier protein] (n-C18:1) -> 1-octadec-11-enoyl-sn-glycerol 3-phosphate + acyl carrier protein in the cytoplasm. glycerol-3-phosphate acyltransferase (C18:1) (EC 2.3.1.15), encoded by UC509_RS05150 and UC509_RS00265.
- 1-octadec-11-enoyl-sn-glycerol 3-phosphate + cis-octadec-11-enoyl-[acyl-carrier protein] (n-C18:1) -> acyl carrier protein + 1,2-dioctadec-11-enoyl-sn-glycerol 3-phosphate in the cytoplasm. 1-octadec-7-enoyl-sn-glycerol 3-phosphate O-acyltransferase (n-C18:1) (EC 2.3.1.51), encoded by UC509_RS00495.
- 1-octadec-11-enoyl-sn-glycerol 3-phosphate + H2O -> Glycerol 3-phosphate + H+ + octadecenoate (n-C18:1) in the cytoplasm. Lysophospholipase L1 (2-acylglycerophosphotidate, n-C18:1) (EC 3.1.1.5), encoded by UC509_RS07565.
- Glycerol 3-phosphate + NAD+ <-> Dihydroxyacetone phosphate + H+ + NADH in the cytoplasm. Glycerol-3-Phosphate Dehydrogenase (NAD) (EC 1.1.1.94), encoded by UC509_RS06745.
- 1,2-Dianteisopentadecanoyl-sn-glycerol + ATP -> ADP + H+ + 1,2-dianteisopentadecanoyl-sn-glycerol 3-phosphate (12-methyl-tetradecanoyl, anteiso-C15) in the cytoplasm. anteisopentadecanoyl-Diacylglycerol kinase (EC 2.7.1.107), encoded by UC509_RS05410.
- 1,2-Diisohexadecanoyl-sn-glycerol + ATP -> ADP + H+ + 1,2-diisohexadecanoyl-sn-glycerol 3-phosphate (14-methyl-pentadecanoyl, iso-C16) in the cytoplasm. isohexadecanoyl-Diacylglycerol kinase (EC 2.7.1.107), encoded by UC509_RS05410.
- 1,2-Diisopentadecanoyl-sn-glycerol + ATP -> ADP + H+ + 1,2-diisopentadecanoyl-sn-glycerol 3-phosphate (13-methyl-tetradecanoyl, iso-C15) in the cytoplasm. isopentadecanoyl-Diacylglycerol kinase (EC 2.7.1.107), encoded by UC509_RS05410.
- 1,2-Diisotetradecanoyl-sn-glycerol + ATP -> ADP + H+ + 1,2-diisotetradecanoyl-sn-glycerol 3-phosphate (12-methyl-tridecanoyl, iso-C14) in the cytoplasm. isotetradecanoyl-Diacylglycerol kinase (EC 2.7.1.107), encoded by UC509_RS05410.
- 1-Acyl-sn-glycero-3-phosphoethanolamine (n-C12:0) + H2O -> laurate + sn-Glycero-3-phosphoethanolamine + H+ in the cytoplasm. Lysophospholipase L1 (2-acylglycerophosphoethanolamine, n-C12:0) (EC 3.1.1.5), encoded by UC509_RS07565.
- sn-Glycero-3-phosphoethanolamine + H2O -> Ethanolamine + Glycerol 3-phosphate + H+ in the cytoplasm. Glycerophosphodiester phosphodiesterase (Glycerophosphoethanolamine) (EC 3.1.4.46), encoded by UC509_RS12495 or UC509_RS09845 or UC509_RS00230.
- 1-Acyl-sn-glycero-3-phosphoethanolamine (n-C14:0) + H2O -> sn-Glycero-3-phosphoethanolamine + H+ + tetradecanoate (n-C14:0) in the cytoplasm. Lysophospholipase L1 (2-acylglycerophosphoethanolamine, n-C14:0) (EC 3.1.1.5), encoded by UC509_RS07565.
- 1-Acyl-sn-glycero-3-phosphoethanolamine (n-C14:1) + H2O -> sn-Glycero-3-phosphoethanolamine + H+ + tetradecenoate (n-C14:1) in the cytoplasm. Lysophospholipase L1 (2-acylglycerophosphoethanolamine, n-C14:1) (EC 3.1.1.5), encoded by UC509_RS07565.
- 1-Acyl-sn-glycero-3-phosphoethanolamine (n-C16:0) + H2O -> sn-Glycero-3-phosphoethanolamine + H+ + Hexadecanoate (n-C16:0) in the cytoplasm. Lysophospholipase L1 (2-acylglycerophosphoethanolamine, n-C16:0) (EC 3.1.1.5), encoded by UC509_RS07565.
- 1-Acyl-sn-glycero-3-phosphoethanolamine (n-C16:1) + H2O -> sn-Glycero-3-phosphoethanolamine + H+ + Hexadecenoate (n-C16:1) in the cytoplasm. Lysophospholipase L1 (2-acylglycerophosphoethanolamine, n-C16:1) (EC 3.1.1.5), encoded by UC509_RS07565.
- 1-Acyl-sn-glycero-3-phosphoethanolamine (n-C18:0) + H2O -> sn-Glycero-3-phosphoethanolamine + H+ + octadecanoate (n-C18:0) in the cytoplasm. Lysophospholipase L1 (2-acylglycerophosphoethanolamine, n-C18:0) (EC 3.1.1.5), encoded by UC509_RS07565.
- 1-Acyl-sn-glycero-3-phosphoethanolamine (n-C18:1) + H2O -> sn-Glycero-3-phosphoethanolamine + H+ + octadecenoate (n-C18:1) in the cytoplasm. Lysophospholipase L1 (2-acylglycerophosphoethanolamine, n-C18:1) (EC 3.1.1.5), encoded by UC509_RS07565.
- 1-Acyl-sn-glycero-3-phosphoglycerol (n-C12:0) + H2O -> laurate + Glycerophosphoglycerol + H+ in the cytoplasm. Lysophospholipase L1 (2-acylglycerophosphoglycerol, n-C12:0) (EC 3.1.1.5), encoded by UC509_RS07565.
- Glycerophosphoglycerol + H2O -> Glycerol 3-phosphate + Glycerol + H+ in the cytoplasm. Glycerophosphodiester phosphodiesterase (Glycerophosphoglycerol) (EC 3.1.4.46), encoded by UC509_RS00230 or UC509_RS09845 or UC509_RS12495.
- 1-Acyl-sn-glycero-3-phosphoglycerol (n-C14:0) + H2O -> Glycerophosphoglycerol + H+ + tetradecanoate (n-C14:0) in the cytoplasm. Lysophospholipase L1 (2-acylglycerophosphoglycerol, n-C14:0) (EC 3.1.1.5), encoded by UC509_RS07565.
- 1-Acyl-sn-glycero-3-phosphoglycerol (n-C14:1) + H2O -> Glycerophosphoglycerol + H+ + tetradecenoate (n-C14:1) in the cytoplasm. Lysophospholipase L1 (2-acylglycerophosphoglycerol, n-C14:1) (EC 3.1.1.5), encoded by UC509_RS07565.
- 1-Acyl-sn-glycero-3-phosphoglycerol (n-C16:0) + H2O -> Glycerophosphoglycerol + H+ + Hexadecanoate (n-C16:0) in the cytoplasm. Lysophospholipase L1 (2-acylglycerophosphoglycerol, n-C16:0) (EC 3.1.1.5), encoded by UC509_RS07565.
- 1-Acyl-sn-glycero-3-phosphoglycerol (n-C16:1) + H2O -> Glycerophosphoglycerol + H+ + Hexadecenoate (n-C16:1) in the cytoplasm. Lysophospholipase L1 (2-acylglycerophosphoglycerol, n-C16:1) (EC 3.1.1.5), encoded by UC509_RS07565.
- 1-Acyl-sn-glycero-3-phosphoglycerol (n-C18:0) + H2O -> Glycerophosphoglycerol + H+ + octadecanoate (n-C18:0) in the cytoplasm. Lysophospholipase L1 (2-acylglycerophosphoglycerol, n-C18:0) (EC 3.1.1.5), encoded by UC509_RS07565.
- 1-Acyl-sn-glycero-3-phosphoglycerol (n-C18:1) + H2O -> Glycerophosphoglycerol + H+ + octadecenoate (n-C18:1) in the cytoplasm. Lysophospholipase L1 (2-acylglycerophosphoglycerol, n-C18:1) (EC 3.1.1.5), encoded by UC509_RS07565.
- 2-dodecanoyl-sn-glycerol 3-phosphate + H2O -> laurate + Glycerol 3-phosphate + 2 H+ in the cytoplasm. Lysophospholipase L2 (2-acylglycerophosphotidate, n-C12:0) (EC 3.1.1.5), encoded by UC509_RS07565.
- 2-tetradecanoyl-sn-glycerol 3-phosphate + H2O -> Glycerol 3-phosphate + 2 H+ + tetradecanoate (n-C14:0) in the cytoplasm. Lysophospholipase L2 (2-acylglycerophosphotidate, n-C14:0) (EC 3.1.1.5), encoded by UC509_RS07565.
- 2-tetradec-7-enoyl-sn-glycerol 3-phosphate + H2O -> Glycerol 3-phosphate + 2 H+ + tetradecenoate (n-C14:1) in the cytoplasm. Lysophospholipase L2 (2-acylglycerophosphotidate, n-C14:1) (EC 3.1.1.5), encoded by UC509_RS07565.
- 2-hexadecanoyl-sn-glycerol 3-phosphate + H2O -> Glycerol 3-phosphate + 2 H+ + Hexadecanoate (n-C16:0) in the cytoplasm. Lysophospholipase L2 (2-acylglycerophosphotidate, n-C16:0) (EC 3.1.1.5), encoded by UC509_RS07565.
- 2-hexadec-9-enoyl-sn-glycerol 3-phosphate + H2O -> Glycerol 3-phosphate + 2 H+ + Hexadecenoate (n-C16:1) in the cytoplasm. Lysophospholipase L2 (2-acylglycerophosphotidate, n-C16:1) (EC 3.1.1.5), encoded by UC509_RS07565.
- 2-octadecanoyl-sn-glycerol 3-phosphate + H2O -> Glycerol 3-phosphate + 2 H+ + octadecanoate (n-C18:0) in the cytoplasm. Lysophospholipase L2 (2-acylglycerophosphotidate, n-C18:0) (EC 3.1.1.5), encoded by UC509_RS07565.
- 2-octadec-11-enoyl-sn-glycerol 3-phosphate + H2O -> Glycerol 3-phosphate + 2 H+ + octadecenoate (n-C18:1) in the cytoplasm. Lysophospholipase L2 (2-acylglycerophosphotidate, n-C18:1) (EC 3.1.1.5), encoded by UC509_RS07565.
- 2-Acyl-sn-glycero-3-phosphoethanolamine (n-C12:0) + H2O -> laurate + sn-Glycero-3-phosphoethanolamine + H+ in the cytoplasm. Lysophospholipase L2 (2-acylglycerophosphoethanolamine, n-C12:0) (EC 3.1.1.5), encoded by UC509_RS07565.
- 2-Acyl-sn-glycero-3-phosphoethanolamine (n-C14:0) + H2O -> sn-Glycero-3-phosphoethanolamine + H+ + tetradecanoate (n-C14:0) in the cytoplasm. Lysophospholipase L2 (2-acylglycerophosphoethanolamine, n-C14:0) (EC 3.1.1.5), encoded by UC509_RS07565.
- 2-Acyl-sn-glycero-3-phosphoethanolamine (n-C14:1) + H2O -> sn-Glycero-3-phosphoethanolamine + H+ + tetradecenoate (n-C14:1) in the cytoplasm. Lysophospholipase L2 (2-acylglycerophosphoethanolamine, n-C14:1) (EC 3.1.1.5), encoded by UC509_RS07565.
- 2-Acyl-sn-glycero-3-phosphoethanolamine (n-C16:0) + H2O -> sn-Glycero-3-phosphoethanolamine + H+ + Hexadecanoate (n-C16:0) in the cytoplasm. Lysophospholipase L2 (2-acylglycerophosphoethanolamine, n-C16:0) (EC 3.1.1.5), encoded by UC509_RS07565.
- 2-Acyl-sn-glycero-3-phosphoethanolamine (n-C16:1) + H2O -> sn-Glycero-3-phosphoethanolamine + H+ + Hexadecenoate (n-C16:1) in the cytoplasm. Lysophospholipase L2 (2-acylglycerophosphoethanolamine, n-C16:1) (EC 3.1.1.5), encoded by UC509_RS07565.
- 2-Acyl-sn-glycero-3-phosphoethanolamine (n-C18:0) + H2O -> sn-Glycero-3-phosphoethanolamine + H+ + octadecanoate (n-C18:0) in the cytoplasm. Lysophospholipase L2 (2-acylglycerophosphoethanolamine, n-C18:0) (EC 3.1.1.5), encoded by UC509_RS07565.
- 2-Acyl-sn-glycero-3-phosphoethanolamine (n-C18:1) + H2O -> sn-Glycero-3-phosphoethanolamine + H+ + octadecenoate (n-C18:1) in the cytoplasm. Lysophospholipase L2 (2-acylglycerophosphoethanolamine, n-C18:1) (EC 3.1.1.5), encoded by UC509_RS07565.
- 2-Acyl-sn-glycero-3-phosphoglycerol (n-C12:0) + H2O -> laurate + Glycerophosphoglycerol + H+ in the cytoplasm. Lysophospholipase L2 (2-acylglycerophosphoglycerol, n-C12:0) (EC 3.1.1.5), encoded by UC509_RS07565.
- 2-Acyl-sn-glycero-3-phosphoglycerol (n-C14:0) + H2O -> Glycerophosphoglycerol + H+ + tetradecanoate (n-C14:0) in the cytoplasm. Lysophospholipase L2 (2-acylglycerophosphoglycerol, n-C14:0) (EC 3.1.1.5), encoded by UC509_RS07565.
- 2-Acyl-sn-glycero-3-phosphoglycerol (n-C14:1) + H2O -> Glycerophosphoglycerol + H+ + tetradecenoate (n-C14:1) in the cytoplasm. Lysophospholipase L2 (2-acylglycerophosphoglycerol, n-C14:1) (EC 3.1.1.5), encoded by UC509_RS07565.
- 2-Acyl-sn-glycero-3-phosphoglycerol (n-C16:0) + H2O -> Glycerophosphoglycerol + H+ + Hexadecanoate (n-C16:0) in the cytoplasm. Lysophospholipase L2 (2-acylglycerophosphoglycerol, n-C16:0) (EC 3.1.1.5), encoded by UC509_RS07565.
- 2-Acyl-sn-glycero-3-phosphoglycerol (n-C16:1) + H2O -> Glycerophosphoglycerol + H+ + Hexadecenoate (n-C16:1) in the cytoplasm. Lysophospholipase L2 (2-acylglycerophosphoglycerol, n-C16:1) (EC 3.1.1.5), encoded by UC509_RS07565.
- 2-Acyl-sn-glycero-3-phosphoglycerol (n-C18:0) + H2O -> Glycerophosphoglycerol + H+ + octadecanoate (n-C18:0) in the cytoplasm. Lysophospholipase L2 (2-acylglycerophosphoglycerol, n-C18:0) (EC 3.1.1.5), encoded by UC509_RS07565.
- 2-Acyl-sn-glycero-3-phosphoglycerol (n-C18:1) + H2O -> Glycerophosphoglycerol + H+ + octadecenoate (n-C18:1) in the cytoplasm. Lysophospholipase L2 (2-acylglycerophosphoglycerol, n-C18:1) (EC 3.1.1.5), encoded by UC509_RS07565.